Cardiolipin Biosynthesis CL(i-14:0/a-13:0/18:2(9Z,11Z)/a-17:0)[rac] (PW573403)

Organism: Bos taurus
Category: Metabolic
Propagated by homology from PW363913

Description
Cardiolipin (CL) is an important component of the inner mitochondrial membrane where it constitutes about 20% of the total lipid composition. It is essential for the optimal function of numerous enzymes that are involved in mitochondrial energy metabolism (Wikipedia). Cardiolipin biosynthesis occurs mainly in the mitochondria, but there also exists an alternative synthesis route for CDP-diacylglycerol that takes place in the endoplasmic reticulum. This second route may supplement this pathway. All membrane-localized enzymes are coloured dark green in the image. First, dihydroxyacetone phosphate (or glycerone phosphate) from glycolysis is used by the cytosolic enzyme glycerol-3-phosphate dehydrogenase [NAD(+)] to synthesize sn-glycerol 3-phosphate. Second, the mitochondrial outer membrane enzyme glycerol-3-phosphate acyltransferase esterifies an acyl-group to the sn-1 position of sn-glycerol 3-phosphate to form 1-acyl-sn-glycerol 3-phosphate (lysophosphatidic acid or LPA). Third, the enzyme 1-acyl-sn-glycerol-3-phosphate acyltransferase converts LPA into phosphatidic acid (PA or 1,2-diacyl-sn-glycerol 3-phosphate) by esterifying an acyl-group to the sn-2 position of the glycerol backbone. PA is then transferred to the inner mitochondrial membrane to continue cardiolipin synthesis. Fourth, magnesium-dependent phosphatidate cytidylyltransferase catalyzes the conversion of PA into CDP-diacylglycerol. Fifth, CDP-diacylglycerol--glycerol-3-phosphate 3-phosphatidyltransferase synthesizes phosphatidylglycerophosphate (PGP). Sixth, phosphatidylglycerophosphatase and protein-tyrosine phosphatase dephosphorylates PGP to form phosphatidylglycerol (PG). Last, cardiolipin synthase catalyzes the synthesis of cardiolipin by transferring a phosphatidyl group from a second CDP-diacylglycerol to PG. It requires a divalent metal cation cofactor.

Reactions among these elements
1. Dihydroxyacetone phosphate + NADH => Glycerol 3-phosphate + NAD; enzyme: Glycerol-3-phosphate dehydrogenase [NAD(+)], cytoplasmic (GPD1)
2. Isotetradecanoyl-CoA + Glycerol 3-phosphate => Coenzyme A + LysoPA(i-14:0/0:0); enzyme: Glycerol-3-phosphate acyltransferase
3. LysoPA(i-14:0/0:0) + Anteisotridecanoyl-CoA => PA(i-14:0/a-13:0) + Coenzyme A; enzyme: 1-Acyl-sn-glycerol-3-phosphate acyltransferase epsilon
4. Cytidine triphosphate + PA(i-14:0/a-13:0) => Pyrophosphate + CDP-DG(i-14:0/a-13:0); enzyme: Phosphatidate cytidylyltransferase 2
5. CDP-DG(i-14:0/a-13:0) + Glycerol 3-phosphate => PGP(i-14:0/a-13:0) + Cytidine monophosphate; enzyme: CDP-diacylglycerol--glycerol-3-phosphate 3-phosphatidyltransferase, mitochondrial

Proteins
Glycerol-3-phosphate dehydrogenase [NAD(+)], cytoplasmic (GPD1, Q5EA88); Glycerol-3-phosphate dehydrogenase [NAD(+)], cytoplasmic (GPD1, Q2HJE6); Phosphatidate cytidylyltransferase 2 (CDS2, A0JNC1); CDP-diacylglycerol--glycerol-3-phosphate 3-phosphatidyltransferase, mitochondrial (PGS1, Q2KJ28); Glycerol-3-phosphate acyltransferase; 1-Acyl-sn-glycerol-3-phosphate acyltransferase epsilon; Phosphatidylglycerophosphatase and protein-tyrosine phosphatase 1; Cardiolipin synthase

Genes in the diagram
GPAM, AGPAT4, PTPMT1, CRLS1

Metabolites
Anteisotridecanoyl-CoA; CDP-DG(18:2(9Z,11Z)/a-17:0); CDP-DG(i-14:0/a-13:0); Coenzyme A; Cytidine monophosphate; Cytidine triphosphate; Dihydroxyacetone phosphate; Glycerol 3-phosphate; Hydrogen Ion; Isotetradecanoyl-CoA; LysoPA(i-14:0/0:0); NAD; NADH; PA(i-14:0/a-13:0); PG(16:0/16:0); PGP(i-14:0/a-13:0); Phosphate; Pyrophosphate; Water